One subsystem of AGORA2 Bacteroides vulgatus ERR2221272, a genome-scale metabolic model of Bacteroides vulgatus ERR2221272, version 2.01: 7 reactions and 6 genes.

1. L,L-diaminopimelate aminotransferase, EC 2.6.1.83
   LL-2,6-Diaminoheptanedioate + 2-Oxoglutarate <=> L-glutamate + H2O + H+ + 2,3,4,5-Tetrahydrodipicolinate  (cytosol)
   Genes: ERR2221272.contigs.RAST.CDS.3643 or ERR2221272.contigs.RAST.CDS.4115

2. diaminopimelate epimerase, EC 5.1.1.7
   LL-2,6-Diaminoheptanedioate <=> meso-2,6-Diaminoheptanedioate  (cytosol)
   Genes: ERR2221272.contigs.RAST.CDS.3644 or ERR2221272.contigs.RAST.CDS.4114

3. diaminopimelate decarboxylase, EC 4.1.1.20
   meso-2,6-Diaminoheptanedioate + H+ => CO2 + L-lysine  (cytosol)
   Genes: ERR2221272.contigs.RAST.CDS.901

4. Lysine 2,3-aminomutase (EC 5.4.3.2)
   L-lysine <=> (3S)-3,6-Diaminohexanoate  (cytosol)
   Genes: ERR2221272.contigs.RAST.CDS.2804

5. dihydrodipicolinate synthase, EC 4.3.3.7
   L-Aspartate 4-semialdehyde + Pyruvate => 2,3-Dihydrodipicolinate + 2 H2O + H+  (cytosol)

6. dihydrodipicolinate reductase (NADPH), EC 1.3.1.26
   2,3-Dihydrodipicolinate + H+ + NADPH => NADP+ + 2,3,4,5-Tetrahydrodipicolinate  (cytosol)

7. L-2-Amino-6-oxopimelate conversion to 2,3,4,5-Tetrahydrodipicolinate (spontaneous)
   L-2-Amino-6-oxopimelate => H2O + H+ + 2,3,4,5-Tetrahydrodipicolinate  (cytosol)

Genes: ERR2221272.contigs.RAST.CDS.3643, ERR2221272.contigs.RAST.CDS.4115, ERR2221272.contigs.RAST.CDS.901, ERR2221272.contigs.RAST.CDS.3644, ERR2221272.contigs.RAST.CDS.4114, ERR2221272.contigs.RAST.CDS.2804

Subsystem: Lysine metabolism